Ubiquinone and other terpenoid-quinone biosynthesis in Corynebacterium kroppenstedtii DSM 44385
Subsystem of 645127.4 (emmamglass/ProbioticsAndWomensHealth), a genome-scale metabolic model of Corynebacterium kroppenstedtii DSM 44385. It holds 17 reactions and 18 genes.
The model file names no subsystems; reactions are grouped by the subsystem or pathway that their identifiers have in BiGG, VMH, KEGG or MetaCyc, so a group may be only a fragment of its pathway.
Identifiers like mdv:C5Q96_00430 are KEGG genes, often of other species, which seem to stand in for this genome's matching genes.

- 2-Oxoglutarate + L-Tyrosine <=> L-Glutamate + p-hydroxyphenylpyruvate in the cytosol. Tyrosine Transaminase (EC 2.6.1.1, 2.6.1.5, 2.6.1.57), encoded by mdv:C5Q96_00430 or ckp:ckrop_0788 or clt:CM240_1688 or ckp:ckrop_0192 or ckp:ckrop_0681.
- O2 + p-hydroxyphenylpyruvate => Homogentisate + CO2 in the cytosol. 4-Hydroxyphenylpyruvate-Dioxygenase-Rxn.E (EC 1.13.11.27), encoded by camg:CAMM_03385.
- SHCHC => H2O + Succinylbenzoate in the cytosol. (1R,6R)-6-hydroxy-2-succinylcyclohexa-2,4-diene-1-carboxylate hydrolyase (2-succinylbenzoate-forming) (EC 4.2.1.113), encoded by ckp:ckrop_1887.
- Succinylbenzoate + ATP + CoA => Succinylbenzoyl-CoA + PPi + AMP + H+ in the cytosol. O-Succinylbenzoate:CoA ligase (AMP-forming) (EC 6.2.1.26), encoded by ckp:ckrop_1893.
- H+ + Succinylbenzoyl-CoA <=> 1,4-Dihydroxy-2-naphthoyl-CoA + H2O in the cytosol. Naphthoate Synthase (EC 4.1.3.36), encoded by ckp:ckrop_1888.
- H2O + 1,4-Dihydroxy-2-naphthoyl-CoA => 1-4-Dihydroxy-2-naphthoate + CoA + H+ in the cytosol. 1,4-dihydroxy-2-naphthoyl-CoA hydrolase (EC 3.1.2.28), encoded by ckp:ckrop_0878.
- Phytyl diphosphate + 1-4-Dihydroxy-2-naphthoate => Demethylphylloquinone + CO2 + PPi + 2 H+ in the cytosol. rxn04673 (EC 2.5.1.-), encoded by ckp:ckrop_1895.
- Demethylphylloquinone + S-Adenosyl-L-methionine => Vitamin K1 + S-Adenosyl-homocysteine + H+ in the cytosol. rxn04674 (EC 2.1.1.163), encoded by ckp:ckrop_1883.
- 2-Polyprenyl-6-methoxy-1,4-benzoquinone + S-Adenosyl-L-methionine <=> 2-Polyprenyl-3-methyl-6-methoxy-1,4-benzoquinone + S-Adenosyl-homocysteine + H+ in the cytosol. R08774 (EC 2.1.1.201), encoded by ckp:ckrop_1883.
- 2dmmq7 + S-Adenosyl-L-methionine <=> S-Adenosyl-homocysteine + H+ + mql7 in the cytosol. S-Adenosyl-L-Methione:Demethylmenaquinone Methyltransferase (EC 2.1.1.163), encoded by ckp:ckrop_1883.
- Demethylmenaquinol + S-Adenosyl-L-methionine <=> S-Adenosyl-homocysteine + H+ + Menaquinol in the cytosol. S-adenosyl-L-methione:demethylmenaquinol methyltransferase (EC 2.1.1.163), encoded by ckp:ckrop_1883.
- mql7 + NADH + H+ <=> Menaquinol + NAD in the cytosol. Nadh:Menaquinone Oxidoreductase (EC 1.6.5.2), encoded by mih:BJP65_12750 or pact:CA264_10595.
- delta-Tocopherol + S-Adenosyl-L-methionine => beta-Tocopherol + S-Adenosyl-homocysteine + H+ in the cytosol. RXN-2562 (EC 2.1.1.95), encoded by mmt:Metme_4394 or rul:UC8_29360.
- gamma-Tocopherol + S-Adenosyl-L-methionine => Vitamin E + S-Adenosyl-homocysteine + H+ in the cytosol. S-adenosyl-L-methionine:gamma-tocopherol 5-O-methyltransferase (EC 2.1.1.95), encoded by mmt:Metme_4394 or rul:UC8_29360.
- Chorismate <=> Isochorismate in the cytosol. Menf (EC 5.4.4.2, 5.4.99.6), encoded by ckp:ckrop_1228.
- 2-Oxoglutarate + H+ + Isochorismate => 2-Succinyl-5-enolpyruvyl-6-hydroxy-3-cyclohexene-1-carboxylate + CO2 in the cytosol. Sephchc Synthase (EC 2.2.1.9), encoded by ckp:ckrop_1886.
- 2-Octaprenyl-6-methoxy-1,4-benzoquinone + S-Adenosyl-L-methionine => 2-Octaprenyl-3-methyl-6-methoxy-1,4-benzoquinone + S-Adenosyl-homocysteine + H+ in the cytosol. rxn03397_c (EC 2.1.1.201), encoded by ckp:ckrop_1883.